A KEGG organism pathway
Organism: Aliivibrio fischeri ES114 (Prokaryotes > Bacteria > other Gammaproteobacteria > Aliivibrio)
Derived from the reference map by orthology, which does not show that the pathway is active here.

Reaction sequence 1
Step 1: D-Fructose 6-phosphate => D-Glucosamine 6-phosphate. L-Glutamine + D-Fructose 6-phosphate <=> L-Glutamate + D-Glucosamine 6-phosphate (R00768, EC 2.6.1.16). Catalysed by glutamine---fructose-6-phosphate transaminase (isomerizing): glmS (VF_2372).
Step 2: D-Glucosamine 6-phosphate => alpha-D-Glucosamine 1-phosphate. alpha-D-Glucosamine 1-phosphate <=> D-Glucosamine 6-phosphate (R02060, EC 5.4.2.10). Catalysed by phosphoglucosamine mutase: glmM (VF_0481).
Step 3: alpha-D-Glucosamine 1-phosphate => N-Acetyl-alpha-D-glucosamine 1-phosphate. Acetyl-CoA + alpha-D-Glucosamine 1-phosphate <=> CoA + N-Acetyl-alpha-D-glucosamine 1-phosphate (R05332, EC 2.3.1.157). Catalysed by bifunctional UDP-N-acetylglucosamine pyrophosphorylase / glucosamine-1-phosphate N-acetyltransferase: glmU (VF_2562).
Step 4: N-Acetyl-alpha-D-glucosamine 1-phosphate => UDP-N-acetyl-alpha-D-glucosamine. UTP + N-Acetyl-alpha-D-glucosamine 1-phosphate <=> Diphosphate + UDP-N-acetyl-alpha-D-glucosamine (R00416, EC 2.7.7.23). Catalysed by bifunctional UDP-N-acetylglucosamine pyrophosphorylase / glucosamine-1-phosphate N-acetyltransferase: glmU.
Step 5: UDP-N-acetyl-alpha-D-glucosamine => UDP-N-acetyl-3-(1-carboxyvinyl)-D-glucosamine. Phosphoenolpyruvate + UDP-N-acetyl-alpha-D-glucosamine <=> UDP-N-acetyl-3-(1-carboxyvinyl)-D-glucosamine + Orthophosphate (R00660, EC 2.5.1.7). Catalysed by UDP-N-acetylglucosamine 1-carboxyvinyltransferase: murA (VF_0401).
Step 6: UDP-N-acetyl-3-(1-carboxyvinyl)-D-glucosamine => UDP-N-acetylmuramate. UDP-N-acetylmuramate + NAD+ <=> UDP-N-acetyl-3-(1-carboxyvinyl)-D-glucosamine + NADH + H+ (R03191, EC 1.3.1.98). Catalysed by UDP-N-acetylmuramate dehydrogenase: murB (VF_2426). Alternatively: UDP-N-acetylmuramate + NADP+ <=> UDP-N-acetyl-3-(1-carboxyvinyl)-D-glucosamine + NADPH + H+ (R03192, EC 1.3.1.98). Catalysed by UDP-N-acetylmuramate dehydrogenase: murB.

Reaction sequence 2
Step 1: UDP-N-acetyl-alpha-D-glucosamine => UDP-2-acetamido-2,6-dideoxy-beta-L-arabino-hexos-4-ulose. UDP-N-acetyl-alpha-D-glucosamine <=> UDP-2-acetamido-2,6-dideoxy-beta-L-arabino-hexos-4-ulose + H2O (R09697, EC 4.2.1.115). Catalysed by UDP-N-acetylglucosamine 4,6-dehydratase: fnlA (VF_0191); UDP-N-acetylglucosamine 4,6-dehydratase: VF_0140.
Step 2: UDP-2-acetamido-2,6-dideoxy-beta-L-arabino-hexos-4-ulose => UDP-4-amino-4,6-dideoxy-N-acetyl-beta-L-idosamine. UDP-2-acetamido-2,6-dideoxy-beta-L-arabino-hexos-4-ulose + L-Glutamate <=> UDP-4-amino-4,6-dideoxy-N-acetyl-beta-L-idosamine + 2-Oxoglutarate (R12606, EC 2.6.1.-). Catalysed by UDP-4-amino-4,6-dideoxy-N-acetyl-beta-L-idosamine transaminase / UDP-N-acetylbacillosamine transaminase: VF_0141.
Step 3: UDP-4-amino-4,6-dideoxy-N-acetyl-beta-L-idosamine => UDP-2,4-diacetamido-2,4,6-trideoxy-beta-L-idose. UDP-4-amino-4,6-dideoxy-N-acetyl-beta-L-idosamine + Acetyl-CoA <=> UDP-2,4-diacetamido-2,4,6-trideoxy-beta-L-idose + CoA (R12561, EC 2.3.1.-). Catalysed by UDP-4-amino-4,6-dideoxy-N-acetyl-beta-L-idosamine acetyltransferase: neuD (VF_0144).
Step 4: UDP-2,4-diacetamido-2,4,6-trideoxy-beta-L-idose <=> UDP-2,4-diacetamido-2,4,6-trideoxy-beta-L-gulose (R12563, EC 5.1.3.-). Catalysed by UDP-2,4-diacetamido-2,4,6-trideoxy-beta-L-idose 2-epimerase: neuC (VF_0142).
Step 5: UDP-2,4-diacetamido-2,4,6-trideoxy-beta-L-gulose => 2,4-Diacetamido-2,4,6-trideoxy-beta-L-gulose. UDP-2,4-diacetamido-2,4,6-trideoxy-beta-L-gulose + H2O <=> 2,4-Diacetamido-2,4,6-trideoxy-beta-L-gulose + UDP (R12564, EC 3.6.1.-). Catalysed by UDP-2,4-diacetamido-2,4,6-trideoxy-beta-L-gulopyranose hydrolase / UDP-2-acetamido-4-(D-alanylamino)-2,4,6-trideoxy-alpha-D-mannopyranose hydrolase: VF_0145.
Step 6: 2,4-Diacetamido-2,4,6-trideoxy-beta-L-gulose => 5,7-Diacetamido-3,5,7,9-tetradeoxy-L-glycero-D-galacto-non-2-ulosonic acid. 2,4-Diacetamido-2,4,6-trideoxy-beta-L-gulose + Phosphoenolpyruvate + H2O <=> 5,7-Diacetamido-3,5,7,9-tetradeoxy-L-glycero-D-galacto-non-2-ulosonic acid + Orthophosphate (R12565, EC 2.5.1.-). Catalysed by 2,4-diacetamido-2,4,6-trideoxy-beta-L-gulose transferase: neuB (VF_0143).
Step 7: 5,7-Diacetamido-3,5,7,9-tetradeoxy-L-glycero-D-galacto-non-2-ulosonic acid => CMP-5,7-diacetamido-3,5,7,9-tetradeoxy-L-glycero-D-galacto-non-2-ulosonic acid. CTP + 5,7-Diacetamido-3,5,7,9-tetradeoxy-L-glycero-D-galacto-non-2-ulosonic acid <=> CMP-5,7-diacetamido-3,5,7,9-tetradeoxy-L-glycero-D-galacto-non-2-ulosonic acid + Diphosphate (R12568, EC 2.7.7.-). Catalysed by N,N'-diacetyl-8-epilegionaminate cytidylyltransferase: neuA (VF_0147).

Reaction sequence 3
Step 1: Sedoheptulose 7-phosphate <=> D-glycero-beta-D-manno-Heptose 7-phosphate (R05645, EC 5.3.1.28). Catalysed by D-sedoheptulose 7-phosphate isomerase: lpcA (VF_1931).
Step 2: D-glycero-beta-D-manno-Heptose 7-phosphate => D-glycero-beta-D-manno-Heptose 1,7-bisphosphate. ATP + D-glycero-beta-D-manno-Heptose 7-phosphate <=> ADP + D-glycero-beta-D-manno-Heptose 1,7-bisphosphate (R05646, EC 2.7.1.167). Catalysed by D-beta-D-heptose 7-phosphate kinase / D-beta-D-heptose 1-phosphate adenosyltransferase: rfaE (VF_2234).
Step 3: D-glycero-beta-D-manno-Heptose 1,7-bisphosphate => D-glycero-beta-D-manno-Heptose 1-phosphate. D-glycero-beta-D-manno-Heptose 1,7-bisphosphate + H2O <=> D-glycero-beta-D-manno-Heptose 1-phosphate + Orthophosphate (R05647, EC 3.1.3.82). Catalysed by D-glycero-D-manno-heptose 1,7-bisphosphate phosphatase: gmhB (VF_0687).
Step 4: D-glycero-beta-D-manno-Heptose 1-phosphate => ADP-D-glycero-beta-D-manno-heptose. ATP + D-glycero-beta-D-manno-Heptose 1-phosphate <=> Diphosphate + ADP-D-glycero-beta-D-manno-heptose (R05644, EC 2.7.7.70). Catalysed by D-beta-D-heptose 7-phosphate kinase / D-beta-D-heptose 1-phosphate adenosyltransferase: rfaE.
Step 5: ADP-D-glycero-beta-D-manno-heptose <=> ADP-L-glycero-beta-D-manno-heptose (R05176, EC 5.1.3.20). Catalysed by ADP-L-glycero-D-manno-heptose 6-epimerase: rfaD (VF_0152).

Reaction sequence 4
Step 1: D-Ribulose 5-phosphate => D-Arabinose 5-phosphate. D-Arabinose 5-phosphate <=> D-Ribulose 5-phosphate (R01530, EC 5.3.1.13). Catalysed by arabinose-5-phosphate isomerase: kpsF (VF_0179), kdsD (VF_0392).
Step 2: D-Arabinose 5-phosphate => 3-Deoxy-D-manno-octulosonate 8-phosphate. 3-Deoxy-D-manno-octulosonate 8-phosphate + Orthophosphate <=> Phosphoenolpyruvate + D-Arabinose 5-phosphate + H2O (R03254, EC 2.5.1.55). Catalysed by 2-dehydro-3-deoxyphosphooctonate aldolase (KDO 8-P synthase): VF_0176, kdsA (VF_0772).
Step 3: 3-Deoxy-D-manno-octulosonate 8-phosphate => 3-Deoxy-D-manno-octulosonate. 3-Deoxy-D-manno-octulosonate 8-phosphate + H2O <=> 3-Deoxy-D-manno-octulosonate + Orthophosphate (R03350, EC 3.1.3.45). Catalysed by 3-deoxy-D-manno-octulosonate 8-phosphate phosphatase (KDO 8-P phosphatase): VF_0177, kdsC (VF_0391).
Step 4: 3-Deoxy-D-manno-octulosonate => CMP-3-deoxy-D-manno-octulosonate. CTP + 3-Deoxy-D-manno-octulosonate <=> Diphosphate + CMP-3-deoxy-D-manno-octulosonate (R03351, EC 2.7.7.38). Catalysed by 3-deoxy-manno-octulosonate cytidylyltransferase (CMP-KDO synthetase): VF_0178, kdsB (VF_A0427).

Reaction sequence 5
Step 1: UDP-N-acetyl-alpha-D-glucosamine => UDP-2-acetamido-2,6-dideoxy-beta-L-arabino-hexos-4-ulose. Reaction R09697 (fnlA, VF_0140), as in step 1 of reaction sequence 2.
Step 2: UDP-2-acetamido-2,6-dideoxy-beta-L-arabino-hexos-4-ulose <=> UDP-2-acetamido-2,6-dideoxy-beta-L-lyxo-4-hexulose (R12553, EC 1.1.1.367). Catalysed by UDP-2-acetamido-2,6-beta-L-arabino-hexul-4-ose reductase: fnlB (VF_0192).
Step 3: UDP-2-acetamido-2,6-dideoxy-beta-L-lyxo-4-hexulose => UDP-2-acetamido-2,6-dideoxy-beta-L-talose. UDP-2-acetamido-2,6-dideoxy-beta-L-lyxo-4-hexulose + NADPH + H+ <=> UDP-2-acetamido-2,6-dideoxy-beta-L-talose + NADP+ (R12552, EC 1.1.1.367). Catalysed by UDP-2-acetamido-2,6-beta-L-arabino-hexul-4-ose reductase: fnlB.
Step 4: UDP-2-acetamido-2,6-dideoxy-beta-L-talose <=> UDP-N-acetyl-beta-L-fucosamine (R10676, EC 5.1.3.28). Catalysed by UDP-N-acetyl-L-fucosamine synthase: rffE (VF_0193).

Reaction sequence 6
Step 1: alpha-D-Galactose => alpha-D-Galactose 1-phosphate. ATP + alpha-D-Galactose <=> ADP + alpha-D-Galactose 1-phosphate (R01092, EC 2.7.1.6). Catalysed by galactokinase: galK (VF_A0355).
Step 2: alpha-D-Galactose 1-phosphate => UDP-alpha-D-galactose. UDP-glucose + alpha-D-Galactose 1-phosphate <=> D-Glucose 1-phosphate + UDP-alpha-D-galactose (R00955, EC 2.7.7.12). Catalysed by UDPglucose--hexose-1-phosphate uridylyltransferase: galT (VF_A0353).

Reaction sequence 7 (genes listed for only part of it)
Step 1: D-Glucose 1-phosphate => CDP-glucose. CTP + D-Glucose 1-phosphate <=> Diphosphate + CDP-glucose (R00956, EC 2.7.7.33). Catalysed by glucose-1-phosphate cytidylyltransferase: ddhA (VF_0182).
Step 2: CDP-glucose => CDP-4-dehydro-6-deoxy-D-glucose. CDP-glucose <=> CDP-4-dehydro-6-deoxy-D-glucose + H2O (R02426, EC 4.2.1.45). Catalysed by CDP-glucose 4,6-dehydratase: ddhB (VF_0183).
Step 3: CDP-4-dehydro-6-deoxy-D-glucose => CDP-4-dehydro-3,6-dideoxy-D-glucose. CDP-4-dehydro-3,6-dideoxy-D-glucose + NAD+ + H2O <=> CDP-4-dehydro-6-deoxy-D-glucose + NADH + H+ (R03391, EC 1.17.1.1). Catalysed by CDP-4-dehydro-6-deoxyglucose reductase, E3: ddhD (VF_0181); CDP-4-dehydro-6-deoxyglucose reductase, E1: ddhC (VF_0184). Alternatively: CDP-4-dehydro-3,6-dideoxy-D-glucose + NADP+ + H2O <=> CDP-4-dehydro-6-deoxy-D-glucose + NADPH + H+ (R03392, EC 1.17.1.1). Catalysed by CDP-4-dehydro-6-deoxyglucose reductase, E3: ddhD; CDP-4-dehydro-6-deoxyglucose reductase, E1: ddhC.
Step 4: CDP-4-dehydro-3,6-dideoxy-D-glucose => CDP-3,6-dideoxy-D-glucose. Reaction R04265. No gene is listed for this step.
Step 5: CDP-3,6-dideoxy-D-glucose => CDP-3,6-dideoxy-D-mannose. Reaction R04266. No gene is listed for this step.

Reaction sequence 8 (genes listed for only part of it)
Step 1: D-Glucose 1-phosphate => dTDP-glucose. dTTP + D-Glucose 1-phosphate <=> Diphosphate + dTDP-glucose (R02328, EC 2.7.7.24). Catalysed by glucose-1-phosphate thymidylyltransferase: rffH (VF_0167).
Step 2: dTDP-glucose => dTDP-4-oxo-6-deoxy-D-glucose. dTDP-glucose <=> dTDP-4-oxo-6-deoxy-D-glucose + H2O (R06513, EC 4.2.1.46). Catalysed by dTDP-glucose 4,6-dehydratase: rffG (VF_0166), VF_0186.
Step 3: dTDP-4-oxo-6-deoxy-D-glucose <=> dTDP-4-dehydro-beta-L-rhamnose (R06514, EC 5.1.3.13). Catalysed by dTDP-4-dehydrorhamnose 3,5-epimerase: rfbC (VF_0168).
Step 4: dTDP-4-dehydro-beta-L-rhamnose => dTDP-L-rhamnose. Reaction R02777. No gene is listed for this step.

Reaction sequence 9 (genes listed for only part of it)
Step 1: alpha-D-Glucose => alpha-D-Glucose 6-phosphate. Reaction R01786 or R02189. No gene is listed for this step.
Step 2: alpha-D-Glucose 6-phosphate => D-Glucose 1-phosphate. D-Glucose 1-phosphate <=> alpha-D-Glucose 6-phosphate (R00959, EC 5.4.2.2). Catalysed by phosphoglucomutase: pgm (VF_0816).
Step 3: D-Glucose 1-phosphate => UDP-glucose. UTP + D-Glucose 1-phosphate <=> Diphosphate + UDP-glucose (R00289, EC 2.7.7.9). Catalysed by UTP--glucose-1-phosphate uridylyltransferase: galU (VF_0342).

Reaction sequence 10 (genes listed for only part of it)
Step 1: Sedoheptulose 7-phosphate <=> D-glycero-alpha-D-manno-Heptose 7-phosphate (R09769, EC 5.3.1.28). Catalysed by D-sedoheptulose 7-phosphate isomerase: lpcA.
Step 2: D-glycero-alpha-D-manno-Heptose 7-phosphate => D-glycero-alpha-D-manno-Heptose 1,7-bisphosphate. Reaction R09770. No gene is listed for this step.
Step 3: D-glycero-alpha-D-manno-Heptose 1,7-bisphosphate => D-glycero-alpha-D-manno-Heptose 1-phosphate. D-glycero-alpha-D-manno-Heptose 1,7-bisphosphate + H2O <=> D-glycero-alpha-D-manno-Heptose 1-phosphate + Orthophosphate (R09771, EC 3.1.3.83). Catalysed by D-glycero-D-manno-heptose 1,7-bisphosphate phosphatase: gmhB.
Step 4: D-glycero-alpha-D-manno-Heptose 1-phosphate => GDP-D-glycero-alpha-D-manno-heptose. Reaction R09772. No gene is listed for this step.

Reaction sequence 11 (genes listed for only part of it)
Step 1: D-Fructose 6-phosphate <=> D-Mannose 6-phosphate. D-Mannose 6-phosphate <=> D-Fructose 6-phosphate (R00772, EC 5.3.1.8). Catalysed by mannose-6-phosphate isomerase: manA (VF_A0710).
Step 2: D-Mannose 6-phosphate <=> D-Mannose 1-phosphate (R01818, EC 5.4.2.8). Catalysed by phosphomannomutase: VF_1056.
Step 3: D-Mannose 1-phosphate => GDP-mannose. Reaction R00885. No gene is listed for this step.

Further reactions
* UDP-N-acetyl-alpha-D-glucosamine => UDP-2-acetamido-4-dehydro-2,6-dideoxyglucose. UDP-N-acetyl-alpha-D-glucosamine <=> UDP-2-acetamido-4-dehydro-2,6-dideoxyglucose + H2O (R10266, EC 4.2.1.135). Catalysed by UDP-N-acetylglucosamine 4,6-dehydratase: VF_0197; UDP-N-acetylglucosamine 4,6-dehydratase: VF_0140.
* UDP-2-acetamido-4-dehydro-2,6-dideoxyglucose => UDP-2-acetamido-4-amino-2,4,6-trideoxy-alpha-D-glucose. UDP-2-acetamido-4-amino-2,4,6-trideoxy-alpha-D-glucose + 2-Oxoglutarate <=> UDP-2-acetamido-4-dehydro-2,6-dideoxyglucose + L-Glutamate (R04529, EC 2.6.1.34). Catalysed by UDP-4-amino-4,6-dideoxy-N-acetyl-beta-L-idosamine transaminase / UDP-N-acetylbacillosamine transaminase: VF_0141.
* UDP-2-acetamido-4-(D-alanylamino)-2,4,6-trideoxy-alpha-D-mannopyranose => 2-Acetamido-4-(D-alanylamino)-2,4,6-trideoxy-D-mannopyranose. UDP-2-acetamido-4-(D-alanylamino)-2,4,6-trideoxy-alpha-D-mannopyranose + H2O <=> 2-Acetamido-4-(D-alanylamino)-2,4,6-trideoxy-D-mannopyranose + UDP (R12559, EC 3.6.1.-). Catalysed by UDP-2,4-diacetamido-2,4,6-trideoxy-beta-L-gulopyranose hydrolase / UDP-2-acetamido-4-(D-alanylamino)-2,4,6-trideoxy-alpha-D-mannopyranose hydrolase: VF_0145.
* 1,6-Anhydro-N-acetyl-beta-muramate => N-Acetylmuramic acid 6-phosphate. ATP + 1,6-Anhydro-N-acetyl-beta-muramate + H2O <=> ADP + N-Acetylmuramic acid 6-phosphate (R12755, EC 2.7.1.170). Catalysed by anhydro-N-acetylmuramic acid kinase: anmK (VF_A0492).
* UDP-glucose <=> UDP-alpha-D-galactose (R00291, EC 5.1.3.2). Catalysed by UDP-glucose 4-epimerase: VF_0201, galE (VF_A0352).
* D-Glucose 1-phosphate => ADP-glucose. ATP + D-Glucose 1-phosphate <=> Diphosphate + ADP-glucose (R00948, EC 2.7.7.27). Catalysed by glucose-1-phosphate adenylyltransferase: glgC (VF_A0806).
* alpha-D-Glucose 6-phosphate <=> D-Fructose 6-phosphate (R13199, EC 5.3.1.9). Catalysed by glucose-6-phosphate isomerase: pgi (VF_0304).

Name of this pathway: Biosynthesis of nucleotide sugars - Aliivibrio fischeri ES114
KEGG pathway vfi01250
Class: Pathway map

Modules complete in this genome
* CMP-KDO biosynthesis, ribulose-5P => CMP-KDO (M00063)
* ADP-LDmanHep biosynthesis, sedoheptulose-7P => ADP-LDmanHep (M00064)
* UDP-Gal biosynthesis, Gal => UDP-Gal (M00554)
* UDP-L-FucNAc biosynthesis, UDP-GlcNAc => UDP-L-FucNAc (M00923)
* UDP-GlcNAc biosynthesis, prokaryotes, Fru-6P => UDP-GlcNAc (M00909)
* UDP-MurNAc biosynthesis, Fru-6P => UDP-MurNAc (M00995)
* CMP-8eLeg5Ac7Ac biosynthesis, UDP-GlcNAc => CMP-8eLeg5Ac7Ac (M01008)
